Purine metabolism - Bacillus megaterium WSH-002
KEGG pathway bmh00230
Organism: Bacillus megaterium WSH-002 (Prokaryotes > Bacteria > Bacilli > Priestia)
The steps and any description are KEGG's general ones. This genome's genes are matched to them by orthology.
Class: Metabolism > Nucleotide metabolism

## Guanine ribonucleotide biosynthesis, IMP => GDP,GTP (module M00050, complete in this genome)
(1) IMP => Xanthosine 5'-phosphate. IMP + NAD+ + H2O <=> Xanthosine 5'-phosphate + NADH + H+ (R01130, EC 1.1.1.205). Catalysed by IMP dehydrogenase: guaB (BMWSH_4974).
(2) Xanthosine 5'-phosphate => GMP. ATP + Xanthosine 5'-phosphate + Ammonia <=> AMP + Diphosphate + GMP (R01230, EC 6.3.5.2). Catalysed by GMP synthase (glutamine-hydrolysing): guaA (BMWSH_4977). Alternatively: ATP + Xanthosine 5'-phosphate + L-Glutamine + H2O <=> AMP + Diphosphate + GMP + L-Glutamate (R01231, EC 6.3.5.2). Catalysed by GMP synthase (glutamine-hydrolysing): guaA.
(3) GMP <=> GDP. ATP + GMP <=> ADP + GDP (R00332, EC 2.7.4.8). Catalysed by guanylate kinase: gmk (BMWSH_0985).
(4) GDP <=> GTP. ATP + GDP <=> ADP + GTP (R00330, EC 2.7.4.6). Catalysed by nucleoside-diphosphate kinase: ndk (BMWSH_0905).

## Adenine ribonucleotide biosynthesis, IMP => ADP,ATP (module M00049, complete in this genome)
(1) IMP => N6-(1,2-Dicarboxyethyl)-AMP. GTP + IMP + L-Aspartate <=> GDP + Orthophosphate + N6-(1,2-Dicarboxyethyl)-AMP (R01135, EC 6.3.4.4). Catalysed by adenylosuccinate synthase: purA (BMWSH_0023).
(2) N6-(1,2-Dicarboxyethyl)-AMP => AMP. N6-(1,2-Dicarboxyethyl)-AMP <=> Fumarate + AMP (R01083, EC 4.3.2.2). Catalysed by adenylosuccinate lyase: purB (BMWSH_4956).
(3) AMP <=> ADP. ATP + AMP <=> 2 ADP (R00127, EC 2.7.4.3). Catalysed by adenylate kinase: adk (BMWSH_5078).
(4) ADP <=> ATP. ATP + NDP <=> ADP + Nucleoside triphosphate (R00331, EC 2.7.4.6). Catalysed by nucleoside-diphosphate kinase: ndk.

## Deoxyribonucleotide biosynthesis, ADP/GDP/CDP/UDP => dATP/dGTP/dCTP/dUTP (module M00053, complete in this genome)
(1) ADP => dADP. dADP + Thioredoxin disulfide + H2O <=> Thioredoxin + ADP (R02017, EC 1.17.4.1). Catalysed by ribonucleoside-diphosphate reductase alpha chain: BMWSH_0755, BMWSH_0756, nrdE (BMWSH_0360), nrdA (BMWSH_0757); ribonucleoside-diphosphate reductase beta chain: nrdF (BMWSH_0361).
(2) dADP <=> dATP. ATP + dADP <=> ADP + dATP (R01137, EC 2.7.4.6). Catalysed by nucleoside-diphosphate kinase: ndk.
(3) New starting compound: GDP => dGDP. dGDP + Thioredoxin disulfide + H2O <=> GDP + Thioredoxin (R02019, EC 1.17.4.1). Catalysed by ribonucleoside-diphosphate reductase alpha chain: BMWSH_0755, BMWSH_0756, nrdE, nrdA; ribonucleoside-diphosphate reductase beta chain: nrdF.
(4) dGDP <=> dGTP. ATP + dGDP <=> ADP + dGTP (R01857, EC 2.7.4.6). Catalysed by nucleoside-diphosphate kinase: ndk.
(5) New starting compound: CDP => dCDP. dCDP + Thioredoxin disulfide + H2O <=> Thioredoxin + CDP (R02024, EC 1.17.4.1). Catalysed by ribonucleoside-diphosphate reductase alpha chain: BMWSH_0755, BMWSH_0756, nrdE, nrdA; ribonucleoside-diphosphate reductase beta chain: nrdF.
(6) dCDP => dCTP. ATP + dCDP <=> ADP + dCTP (R02326, EC 2.7.4.6). Catalysed by nucleoside-diphosphate kinase: ndk.
(7) New starting compound: UDP => dUDP. dUDP + Thioredoxin disulfide + H2O <=> Thioredoxin + UDP (R02018, EC 1.17.4.1). Catalysed by ribonucleoside-diphosphate reductase alpha chain: BMWSH_0755, BMWSH_0756, nrdE, nrdA; ribonucleoside-diphosphate reductase beta chain: nrdF.
(8) dUDP => dUTP. ATP + dUDP <=> ADP + dUTP (R02331, EC 2.7.4.6). Catalysed by nucleoside-diphosphate kinase: ndk.

## De novo purine biosynthesis, PRPP + glutamine => IMP (module M00048, partly present)
(1) 5-Phospho-alpha-D-ribose 1-diphosphate + L-Glutamine => 5-Phosphoribosylamine. 5-Phosphoribosylamine + Diphosphate + L-Glutamate <=> L-Glutamine + 5-Phospho-alpha-D-ribose 1-diphosphate + H2O (R01072, EC 2.4.2.14). Catalysed by amidophosphoribosyltransferase: purF (BMWSH_4951).
(2) 5-Phosphoribosylamine => 5'-Phosphoribosylglycinamide. Reaction R04144. No gene is listed for this step.
(3) 5'-Phosphoribosylglycinamide => 5'-Phosphoribosyl-N-formylglycinamide. 10-Formyltetrahydrofolate + 5'-Phosphoribosylglycinamide <=> Tetrahydrofolate + 5'-Phosphoribosyl-N-formylglycinamide (R04325, EC 2.1.2.2). Catalysed by phosphoribosylglycinamide formyltransferase 1: purN (BMWSH_4949).
(4) 5'-Phosphoribosyl-N-formylglycinamide => 2-(Formamido)-N1-(5'-phosphoribosyl)acetamidine. ATP + 5'-Phosphoribosyl-N-formylglycinamide + L-Glutamine + H2O <=> ADP + Orthophosphate + 2-(Formamido)-N1-(5'-phosphoribosyl)acetamidine + L-Glutamate (R04463, EC 6.3.5.3). Catalysed by phosphoribosylformylglycinamidine synthase subunit PurS: purS (BMWSH_4954); phosphoribosylformylglycinamidine synthase subunit PurQ / glutaminase: purQ (BMWSH_4953); phosphoribosylformylglycinamidine synthase subunit PurL: purL (BMWSH_4952).
(5) 2-(Formamido)-N1-(5'-phosphoribosyl)acetamidine => Aminoimidazole ribotide. ATP + 2-(Formamido)-N1-(5'-phosphoribosyl)acetamidine <=> ADP + Orthophosphate + Aminoimidazole ribotide (R04208, EC 6.3.3.1). Catalysed by phosphoribosylformylglycinamidine cyclo-ligase: purM (BMWSH_4950).
(6) Aminoimidazole ribotide => 5-Carboxyamino-1-(5-phospho-D-ribosyl)imidazole. ATP + Aminoimidazole ribotide + HCO3- <=> ADP + Orthophosphate + 5-Carboxyamino-1-(5-phospho-D-ribosyl)imidazole (R07404, EC 6.3.4.18). Catalysed by 5-(carboxyamino)imidazole ribonucleotide synthase: purK (BMWSH_4957).
(7) 5-Carboxyamino-1-(5-phospho-D-ribosyl)imidazole <=> 1-(5-Phospho-D-ribosyl)-5-amino-4-imidazolecarboxylate (R07405, EC 5.4.99.18). Catalysed by 5-(carboxyamino)imidazole ribonucleotide mutase: purE (BMWSH_4958).
(8) 1-(5-Phospho-D-ribosyl)-5-amino-4-imidazolecarboxylate <=> 1-(5'-Phosphoribosyl)-5-amino-4-(N-succinocarboxamide)-imidazole. ATP + 1-(5-Phospho-D-ribosyl)-5-amino-4-imidazolecarboxylate + L-Aspartate <=> ADP + Orthophosphate + 1-(5'-Phosphoribosyl)-5-amino-4-(N-succinocarboxamide)-imidazole (R04591, EC 6.3.2.6). Catalysed by phosphoribosylaminoimidazole-succinocarboxamide synthase: purC (BMWSH_4955).
(9) 1-(5'-Phosphoribosyl)-5-amino-4-(N-succinocarboxamide)-imidazole <=> 1-(5'-Phosphoribosyl)-5-amino-4-imidazolecarboxamide. 1-(5'-Phosphoribosyl)-5-amino-4-(N-succinocarboxamide)-imidazole <=> Fumarate + 1-(5'-Phosphoribosyl)-5-amino-4-imidazolecarboxamide (R04559, EC 4.3.2.2). Catalysed by adenylosuccinate lyase: purB.
(10) 1-(5'-Phosphoribosyl)-5-amino-4-imidazolecarboxamide => 1-(5'-Phosphoribosyl)-5-formamido-4-imidazolecarboxamide. Reaction R04560 or R06975. No gene is listed for this step.
(11) 1-(5'-Phosphoribosyl)-5-formamido-4-imidazolecarboxamide <=> IMP. Reaction R01127. No gene is listed for this step.

## Purine degradation, xanthine => urea (module M00546, partly present)
(1) Xanthine => Urate. Reaction R02103 or R02107. No gene is listed for this step.
(2) Urate => 5-Hydroxyisourate. Urate + NADH + H+ + Oxygen <=> 5-Hydroxyisourate + NAD+ + H2O (R09514, EC 1.14.13.113). Catalysed by FAD-dependent urate hydroxylase: BMWSH_3382.
(3) 5-Hydroxyisourate => 5-Hydroxy-2-oxo-4-ureido-2,5-dihydro-1H-imidazole-5-carboxylate. 5-Hydroxyisourate + H2O <=> 5-Hydroxy-2-oxo-4-ureido-2,5-dihydro-1H-imidazole-5-carboxylate (R06601, EC 3.5.2.17). Catalysed by 5-hydroxyisourate hydrolase: BMWSH_2687.
(4) 5-Hydroxy-2-oxo-4-ureido-2,5-dihydro-1H-imidazole-5-carboxylate => (S)-Allantoin. 5-Hydroxy-2-oxo-4-ureido-2,5-dihydro-1H-imidazole-5-carboxylate <=> (S)-Allantoin + CO2 (R06604, EC 4.1.1.97). Catalysed by 2-oxo-4-hydroxy-4-carboxy-5-ureidoimidazoline decarboxylase: BMWSH_2688.
(5) (S)-Allantoin <=> Allantoate. (S)-Allantoin + H2O <=> Allantoate (R02425, EC 3.5.2.5). Catalysed by allantoinase: pucH (BMWSH_3217).
(6) Allantoate <=> Urea. Reaction R02422. No gene is listed for this step.

## Adenine ribonucleotide degradation, AMP => Urate (module M00958, partly present)
(1) AMP => IMP. Reaction R00181. No gene is listed for this step.
(2) IMP => Inosine. IMP + H2O <=> Inosine + Orthophosphate (R01126, EC 3.1.3.5). Catalysed by 5'-nucleotidase: BMWSH_1233; 2',3'-cyclic-nucleotide 2'-phosphodiesterase / 3'-nucleotidase / 5'-nucleotidase: yfkN (BMWSH_2510).
(3) From the substrate of step 1: AMP => Adenosine. AMP + H2O <=> Adenosine + Orthophosphate (R00183, EC 3.1.3.5). Catalysed by 5'-nucleotidase: BMWSH_1233; 2',3'-cyclic-nucleotide 2'-phosphodiesterase / 3'-nucleotidase / 5'-nucleotidase: yfkN.
(4) Adenosine => Inosine. Adenosine + H2O <=> Inosine + Ammonia (R01560, EC 3.5.4.4). Catalysed by purine-nucleoside/S-methyl-5'-thioadenosine phosphorylase / adenosine deaminase: BMWSH_0960.
(5) Inosine <=> Hypoxanthine. Inosine + Orthophosphate <=> Hypoxanthine + alpha-D-Ribose 1-phosphate (R01863, EC 2.4.2.1). Catalysed by purine-nucleoside phosphorylase: BMWSH_0837; purine-nucleoside phosphorylase: deoD (BMWSH_1200), udp_2 (BMWSH_3602); purine-nucleoside/S-methyl-5'-thioadenosine phosphorylase / adenosine deaminase: BMWSH_0960.
(6) Hypoxanthine => Xanthine. Reaction R01768 or R01769. No gene is listed for this step.
(7) Xanthine => Urate. Reaction R02103 or R02107. No gene is listed for this step.

## Guanine ribonucleotide degradation, GMP => Urate (module M00959, partly present)
(1) GMP => Guanosine. GMP + H2O <=> Guanosine + Orthophosphate (R01227, EC 3.1.3.5). Catalysed by 5'-nucleotidase: BMWSH_1233; 2',3'-cyclic-nucleotide 2'-phosphodiesterase / 3'-nucleotidase / 5'-nucleotidase: yfkN.
(2) Guanosine <=> Guanine. Guanosine + Orthophosphate <=> Guanine + alpha-D-Ribose 1-phosphate (R02147, EC 2.4.2.1). Catalysed by purine-nucleoside phosphorylase: BMWSH_0837; purine-nucleoside phosphorylase: deoD, udp_2; purine-nucleoside/S-methyl-5'-thioadenosine phosphorylase / adenosine deaminase: BMWSH_0960.
(3) Guanine => Xanthine. Reaction R01676. No gene is listed for this step.
(4) Xanthine => Urate. Reaction R02103 or R02107. No gene is listed for this step.

## Further reactions
- D-Ribose 5-phosphate => 5-Phospho-alpha-D-ribose 1-diphosphate. ATP + D-Ribose 5-phosphate <=> AMP + 5-Phospho-alpha-D-ribose 1-diphosphate (R01049, EC 2.7.6.1). Catalysed by ribose-phosphate pyrophosphokinase: prs (BMWSH_5160).
- 1-(5'-Phosphoribosyl)-5-amino-4-imidazolecarboxamide <=> 5-Amino-4-imidazolecarboxyamide. 1-(5'-Phosphoribosyl)-5-amino-4-imidazolecarboxamide + Diphosphate <=> 5-Amino-4-imidazolecarboxyamide + 5-Phospho-alpha-D-ribose 1-diphosphate (R04378, EC 2.4.2.7). Catalysed by adenine phosphoribosyltransferase: apt (BMWSH_0614).
- Adenine => Hypoxanthine. Adenine + H2O <=> Hypoxanthine + Ammonia (R01244, EC 3.5.4.2). Catalysed by adenine deaminase: BMWSH_4948, adeC (BMWSH_4860).
- Hypoxanthine => IMP. IMP + Diphosphate <=> Hypoxanthine + 5-Phospho-alpha-D-ribose 1-diphosphate (R01132, EC 2.4.2.8). Catalysed by hypoxanthine phosphoribosyltransferase: hprT (BMWSH_5141).
- Adenine <=> Deoxyadenosine. Deoxyadenosine + Orthophosphate <=> Adenine + 2-Deoxy-D-ribose 1-phosphate (R02557, EC 2.4.2.1). Catalysed by purine-nucleoside phosphorylase: BMWSH_0837; purine-nucleoside phosphorylase: deoD, udp_2.
- Deoxyadenosine => dAMP. ATP + Deoxyadenosine <=> ADP + dAMP (R02089, EC 2.7.1.76). Catalysed by deoxyadenosine/deoxycytidine kinase: dck (BMWSH_4969).
- dAMP <=> dADP. ATP + dAMP <=> ADP + dADP (R01547, EC 2.7.4.3). Catalysed by adenylate kinase: adk.
- dAMP <=> Deoxyadenosine. dAMP + H2O <=> Deoxyadenosine + Orthophosphate (R02088, EC 3.1.3.5). Catalysed by 5'-nucleotidase: BMWSH_1233; 2',3'-cyclic-nucleotide 2'-phosphodiesterase / 3'-nucleotidase / 5'-nucleotidase: yfkN.
- Deoxyinosine <=> Hypoxanthine. Deoxyinosine + Orthophosphate <=> Hypoxanthine + 2-Deoxy-D-ribose 1-phosphate (R02748, EC 2.4.2.1). Catalysed by purine-nucleoside phosphorylase: BMWSH_0837; purine-nucleoside phosphorylase: deoD, udp_2.
- AMP <=> Adenine. AMP + Diphosphate <=> Adenine + 5-Phospho-alpha-D-ribose 1-diphosphate (R00190, EC 2.4.2.7). Catalysed by adenine phosphoribosyltransferase: apt.
- Adenosine <=> Adenine. Adenosine + Orthophosphate <=> Adenine + alpha-D-Ribose 1-phosphate (R01561, EC 2.4.2.1). Catalysed by purine-nucleoside phosphorylase: BMWSH_0837; purine-nucleoside phosphorylase: deoD, udp_2; purine-nucleoside/S-methyl-5'-thioadenosine phosphorylase / adenosine deaminase: BMWSH_0960.
- Xanthine => Xanthosine 5'-phosphate. Xanthosine 5'-phosphate + Diphosphate <=> Xanthine + 5-Phospho-alpha-D-ribose 1-diphosphate (R02142, EC 2.4.2.8). Catalysed by hypoxanthine phosphoribosyltransferase: hprT.
- Xanthosine 5'-phosphate => Xanthosine. Xanthosine 5'-phosphate + H2O <=> Xanthosine + Orthophosphate (R02719, EC 3.1.3.5). Catalysed by 5'-nucleotidase: BMWSH_1233; 2',3'-cyclic-nucleotide 2'-phosphodiesterase / 3'-nucleotidase / 5'-nucleotidase: yfkN.
- Xanthosine <=> Xanthine. Xanthosine + Orthophosphate <=> Xanthine + alpha-D-Ribose 1-phosphate (R02297, EC 2.4.2.1). Catalysed by purine-nucleoside phosphorylase: BMWSH_0837; purine-nucleoside phosphorylase: deoD, udp_2.
- Allantoate => (S)-Ureidoglycine. Allantoate + H2O <=> (S)-Ureidoglycine + Ammonia + CO2 (R02423, EC 3.5.3.9). Catalysed by allantoate deiminase: yurH (BMWSH_2173).
- Urea => HCO3- + Ammonia. Urea + 2 H2O <=> HCO3- + 2 Ammonia (R13420, EC 3.5.1.5). Catalysed by urease subunit alpha: ureC (BMWSH_2222); urease subunit beta: ureB (BMWSH_2221); urease subunit gamma: ureA (BMWSH_2220).
- (S)-Ureidoglycine => Glycine + Oxalureate. (S)-Ureidoglycine + Glyoxylate <=> Glycine + Oxalureate (R10908, EC 2.6.1.112). Catalysed by (S)-ureidoglycine---glyoxylate transaminase: yurG (BMWSH_2174).
- 3',5'-Cyclic AMP => AMP. 3',5'-Cyclic AMP + H2O <=> AMP (R00191, EC 3.1.4.53). Catalysed by 3',5'-cyclic-AMP phosphodiesterase: BMWSH_1640.
- Guanine => GMP. GMP + Diphosphate <=> Guanine + 5-Phospho-alpha-D-ribose 1-diphosphate (R01229, EC 2.4.2.8). Catalysed by hypoxanthine phosphoribosyltransferase: hprT.
- dGTP => dGMP. dGTP + H2O <=> dGMP + Diphosphate (R01855, EC 3.6.1.-). Catalysed by XTP/dITP diphosphohydrolase: BMWSH_0549.
- dGMP <=> Deoxyguanosine. dGMP + H2O <=> Deoxyguanosine + Orthophosphate (R01968, EC 3.1.3.5). Catalysed by 5'-nucleotidase: BMWSH_1233; 2',3'-cyclic-nucleotide 2'-phosphodiesterase / 3'-nucleotidase / 5'-nucleotidase: yfkN.
- Deoxyguanosine <=> dGMP. ATP + Deoxyguanosine <=> ADP + dGMP (R01967, EC 2.7.1.113). Catalysed by deoxyguanosine kinase: dgk (BMWSH_4968).
- dGMP <=> dGDP. ATP + dGMP <=> ADP + dGDP (R02090, EC 2.7.4.8). Catalysed by guanylate kinase: gmk.
- N6-Succino-2-amino-2'-deoxyadenylate => dZMP. N6-Succino-2-amino-2'-deoxyadenylate <=> dZMP + Fumarate (R12851, EC 4.3.2.2). Catalysed by adenylosuccinate lyase: purB.
- dZMP => dZDP. dZMP + ATP <=> dZDP + ADP (R12852, EC 2.7.4.8). Catalysed by guanylate kinase: gmk.
- dZDP => dZTP. dZDP + ATP <=> dZTP + ADP (R12853, EC 2.7.4.6). Catalysed by nucleoside-diphosphate kinase: ndk.
- Deoxyguanosine <=> Guanine. Deoxyguanosine + Orthophosphate <=> Guanine + 2-Deoxy-D-ribose 1-phosphate (R01969, EC 2.4.2.1). Catalysed by purine-nucleoside phosphorylase: BMWSH_0837; purine-nucleoside phosphorylase: deoD, udp_2.
- GTP => Guanosine 3'-diphosphate 5'-triphosphate. ATP + GTP <=> AMP + Guanosine 3'-diphosphate 5'-triphosphate (R00429, EC 2.7.6.5). Catalysed by GTP diphosphokinase / guanosine-3',5'-bis(diphosphate) 3'-diphosphatase: relA (BMWSH_0615); GTP pyrophosphokinase: BMWSH_4526.
- Guanosine 3'-diphosphate 5'-triphosphate <=> Guanosine 3',5'-bis(diphosphate). Guanosine 3'-diphosphate 5'-triphosphate + H2O <=> Guanosine 3',5'-bis(diphosphate) + Orthophosphate (R03409, EC 3.6.1.11, 3.6.1.40). Catalysed by exopolyphosphatase / guanosine-5'-triphosphate,3'-diphosphate pyrophosphatase: ppx (BMWSH_3911).
- Guanosine 3',5'-bis(diphosphate) <=> GDP. Guanosine 3',5'-bis(diphosphate) + H2O <=> GDP + Diphosphate (R00336, EC 3.1.7.2). Catalysed by GTP diphosphokinase / guanosine-3',5'-bis(diphosphate) 3'-diphosphatase: relA; guanosine-3',5'-bis(diphosphate) 3'-pyrophosphohydrolase: BMWSH_2793.
- ITP => IDP. ITP + H2O <=> IDP + Orthophosphate (R00719, EC 3.6.1.73). Catalysed by inosine/xanthosine triphosphatase: yjjX (BMWSH_0417).
- IDP <=> ITP. ATP + IDP <=> ADP + ITP (R00722, EC 2.7.4.6). Catalysed by nucleoside-diphosphate kinase: ndk.
- ITP => IMP. ITP + H2O <=> IMP + Diphosphate (R00720, EC 3.6.1.66). Catalysed by XTP/dITP diphosphohydrolase: BMWSH_0549.
- ADP-ribose => D-Ribose 5-phosphate. ADP-ribose + H2O <=> AMP + D-Ribose 5-phosphate (R01054, EC 3.6.1.13, 3.6.1.-). Catalysed by ADP-ribose diphosphatase: nudF (BMWSH_0831).
- alpha-D-Ribose 1-phosphate <=> D-Ribose 5-phosphate (R01057, EC 5.4.2.2, 5.4.2.7). Catalysed by phosphoglucomutase: BMWSH_4109, yhxB (BMWSH_4698); phosphopentomutase: deoB (BMWSH_0836).
- XTP => Xanthosine 5'-phosphate. XTP + H2O <=> Xanthosine 5'-phosphate + Diphosphate (R02720, EC 3.6.1.66). Catalysed by XTP/dITP diphosphohydrolase: BMWSH_0549.
- dIDP <=> dITP. ATP + dIDP <=> ADP + dITP (R03530, EC 2.7.4.6). Catalysed by nucleoside-diphosphate kinase: ndk.
- dITP => 2'-Deoxyinosine 5'-phosphate. dITP + H2O <=> 2'-Deoxyinosine 5'-phosphate + Diphosphate (R03531, EC 3.6.1.66). Catalysed by XTP/dITP diphosphohydrolase: BMWSH_0549.
- 2',3'-Cyclic AMP => 3'-AMP. 2',3'-Cyclic AMP + H2O <=> 3'-AMP (R03537, EC 3.1.4.16). Catalysed by 2',3'-cyclic-nucleotide 2'-phosphodiesterase / 3'-nucleotidase / 5'-nucleotidase: yfkN; 2',3'-cyclic-nucleotide 2'-phosphodiesterase: ymdB (BMWSH_1109).
- 3'-AMP => Adenosine. 3'-AMP + H2O <=> Adenosine + Orthophosphate (R01562, EC 3.1.3.6). Catalysed by 2',3'-cyclic-nucleotide 2'-phosphodiesterase / 3'-nucleotidase / 5'-nucleotidase: yfkN.
- 2',3'-Cyclic GMP => Guanosine 3'-phosphate. 2',3'-Cyclic GMP + H2O <=> Guanosine 3'-phosphate (R05135, EC 3.1.4.16). Catalysed by 2',3'-cyclic-nucleotide 2'-phosphodiesterase / 3'-nucleotidase / 5'-nucleotidase: yfkN; 2',3'-cyclic-nucleotide 2'-phosphodiesterase: ymdB.
- Guanosine 3'-phosphate => Guanosine. Guanosine 3'-phosphate + H2O <=> Guanosine + Orthophosphate (R02148, EC 3.1.3.6). Catalysed by 2',3'-cyclic-nucleotide 2'-phosphodiesterase / 3'-nucleotidase / 5'-nucleotidase: yfkN.
- Sulfate => Adenylyl sulfate. ATP + Sulfate <=> Diphosphate + Adenylyl sulfate (R00529, EC 2.7.7.4). Catalysed by sulfate adenylyltransferase: sat (BMWSH_0343).
- Adenylyl sulfate => 3'-Phosphoadenylyl sulfate. ATP + Adenylyl sulfate <=> ADP + 3'-Phosphoadenylyl sulfate (R00509, EC 2.7.1.25). Catalysed by adenylylsulfate kinase: BMWSH_0344.

## Modules complete in this genome
- Adenine ribonucleotide biosynthesis, IMP => ADP,ATP (M00049)
- Guanine ribonucleotide biosynthesis, IMP => GDP,GTP (M00050)
- Deoxyribonucleotide biosynthesis, ADP/GDP/CDP/UDP => dATP/dGTP/dCTP/dUTP (M00053)
- PRPP biosynthesis, ribose-5P => PRPP (M00005)
